Glycerolipid metabolism in an organism or community that the file does not name
Subsystem of bin_41 (msysbio/microbetag), a genome-scale metabolic model of an organism or community that the file does not name. It holds 3 reactions and 10 genes.
The model file names no subsystems; reactions are grouped by the subsystem or pathway that their identifiers have in BiGG, VMH, KEGG or MetaCyc, so a group may be only a fragment of its pathway.

1. Glycerol:NAD+ oxidoreductase, EC 1.1.1.-, 1.1.1.1, 1.1.1.21
   NAD + Glycerol <-> D-Glyceraldehyde + NADH + H+  (cytosol)
   Genes: bin_41.peg.3886 or bin_41.peg.1398 or bin_41.peg.7986 or bin_41.peg.1693 or bin_41.peg.6471

2. D-Glyceraldehyde:NAD+ oxidoreductase, EC 1.2.1.3
   H2O + NAD + D-Glyceraldehyde -> NADH + 2 H+ + Glycerate  (cytosol)
   Genes: bin_41.peg.103 or bin_41.peg.1388 or bin_41.peg.1712

3. ATP:glycerol 3-phosphotransferase, EC 2.7.1.30
   ATP + Glycerol -> ADP + H+ + Glycerol-3-phosphate  (cytosol)
   Genes: bin_41.peg.3953 or bin_41.peg.7128